Fatty acid oxidation in Klebsiella pneumoniae subsp pneumoniae KPNIH2
Subsystem of AGORA2 Klebsiella pneumoniae subsp pneumoniae KPNIH2, a genome-scale metabolic model of Klebsiella pneumoniae subsp pneumoniae KPNIH2, version 2.01. It holds 20 reactions and 33 genes.
Reactions are grouped by the subsystem they have in other AGORA2 strains.

1. acetyl-CoA C-acyltransferase (butanoyl-CoA) (r), EC 2.3.1.16
   Acetyl-CoA + Butanoyl-CoA <-> 3-Oxohexanoyl-CoA + CoA  (cytoplasm)
   Genes: KPNIH2_RS05635 or KPNIH2_RS26740 or WP_004151639.1 or KPNIH2_RS20485 or KPNIH2_RS15465 or KPNIH2_RS06730 or KPNIH2_RS05635 or KPNIH2_RS26740 or KPNIH2_RS16120 or WP_004151182.1 or WP_004151578.1 or KPNIH2_RS15465 or WP_004152058.1 or WP_002916052.1 or KPNIH2_RS06730 or WP_004151558.1 or WP_002913358.1 or KPNIH2_RS20485

2. acetyl-CoA C-acyltransferase (hexanoyl-CoA) (r), EC 2.3.1.16
   Acetyl-CoA + Hexanoyl-CoA (n-C6:0CoA) <-> 3-Oxooctanoyl-CoA + CoA  (cytoplasm)
   Genes: KPNIH2_RS20485 or WP_004151639.1 or KPNIH2_RS15465 or KPNIH2_RS06730 or KPNIH2_RS05635 or KPNIH2_RS26740

3. acetyl-CoA C-acyltransferase (octanoyl-CoA) (r), EC 2.3.1.16
   Acetyl-CoA + Octanoyl-CoA (n-C8:0CoA) <-> 3-Oxodecanoyl-CoA + CoA  (cytoplasm)
   Genes: KPNIH2_RS26740 or KPNIH2_RS05635 or KPNIH2_RS15465 or KPNIH2_RS06730 or WP_004151639.1 or KPNIH2_RS20485

4. acetyl-CoA C-acyltransferase (decanoyl-CoA) (r), EC 2.3.1.16
   Acetyl-CoA + Decanoyl-CoA (n-C10:0CoA) <-> 3-Oxododecanoyl-CoA + CoA  (cytoplasm)
   Genes: KPNIH2_RS26740 or KPNIH2_RS05635 or KPNIH2_RS15465 or KPNIH2_RS06730 or KPNIH2_RS20485 or WP_004151639.1

5. acetyl-CoA C-acyltransferase (dodecanoyl-CoA) (r), EC 2.3.1.16
   Acetyl-CoA + Dodecanoyl-CoA (n-C12:0CoA) <-> 3-Oxotetradecanoyl-CoA + CoA  (cytoplasm)
   Genes: KPNIH2_RS26740 or KPNIH2_RS05635 or WP_004151639.1 or KPNIH2_RS20485 or KPNIH2_RS06730 or KPNIH2_RS15465

6. acetyl-CoA C-acyltransferase (tetradecanoyl-CoA) (r), EC 2.3.1.16
   Acetyl-CoA + Tetradecanoyl-CoA (n-C14:0CoA) <-> 3-oxopalmitoyl-CoA(4-) + CoA  (cytoplasm)
   Genes: KPNIH2_RS06730 or KPNIH2_RS15465 or WP_004151639.1 or KPNIH2_RS20485 or KPNIH2_RS26740 or KPNIH2_RS05635

7. O-Acylcarnitine acylhydrolase
   H2O + O-Acylcarnitine <-> R total + L-Carnitine + H+  (cytoplasm)
   Genes: WP_002895166.1 or KPNIH2_RS25680 or WP_002886900.1

8. Acylcoa Hydrolase, Cis, Cis-11, 14-Eicosadienoyl Coenzyme A
   cis,cis-11,14-eicosadienoyl-CoA + H2O -> CoA + Cis,Cis-11,14-Eicosadienoic Acid + H+  (cytoplasm)
   Genes: KPNIH2_RS27400 or WP_004151123.1

9. (13Z,16Z)-Docosadi-13,16-enoyl-CoA hydrolase
   (13Z,16Z)-Docosadi-13,16-enoyl-CoA + H2O <-> CoA + 13,16-Docosadienoic acid + 2 H+  (cytoplasm)
   Genes: KPNIH2_RS27400 or WP_004151123.1

10. fatty-acyl-ACP hydrolase, EC 3.1.2.21
   H2O + Octanoyl-ACP (n-C8:0ACP) -> acyl carrier protein + H+ + octanoate (n-C8:0)  (cytoplasm)
   Genes: KPNIH2_RS27400 or WP_004151123.1

11. Acetyl Coenzyme A Acp Transacylase, EC 2.3.1.38
   acyl carrier protein + Acetyl-CoA <-> Acetyl-ACP + CoA  (cytoplasm)
   Genes: KPNIH2_RS10785 and (KPNIH2_RS10765 or KPNIH2_RS09085)

12. fatty-acyl-ACP hydrolase
   Decanoyl-ACP (n-C10:0ACP) + H2O <-> acyl carrier protein + caprate + H+  (cytoplasm)
   Genes: WP_004151123.1 or KPNIH2_RS27400

13. Malonyl Coenzyme A-Acp Transacylase, EC 2.3.1.85
   acyl carrier protein + Malonyl-CoA <-> CoA + Malonyl-[acyl-carrier protein]  (cytoplasm)
   Genes: WP_002899289.1 or KPNIH2_RS04545 or KPNIH2_RS10780

14. (3S)-3-Hydroxyacyl-CoA:NAD+ oxidoreductase
   (S)-3-Hydroxyacyl-CoA + NAD+ <-> 3-Oxoacyl-CoA + H+ + NADH  (cytoplasm)
   Genes: KPNIH2_RS26745 or WP_071526697.1 or KPNIH2_RS05630 or KPNIH2_RS06725

15. (S)-3-Hydroxybutanoyl-CoA:NADP+ oxidoreductase
   3-Hydroxybutanoyl-CoA + NADP+ <-> Acetoacetyl-CoA + 2 H+ + NADPH  (cytoplasm)
   Genes: WP_004151181.1 or KPNIH2_RS06725

16. Palmitoyl Coenzyme A Hydrolase, EC 3.1.2.2
   clupanodonyl CoA + H2O -> clupanodonic acid + CoA + H+  (cytoplasm)
   Genes: WP_004151123.1 or KPNIH2_RS27400

17. Palmitoyl Coenzyme A Hydrolase, EC 3.1.2.2
   11Z,14Z,17Z-Eicosatrienoyl Coenzyme A + H2O -> 11,14,17-Eicosatrienoic acid + CoA + H+  (cytoplasm)
   Genes: WP_004151123.1 or KPNIH2_RS27400

18. Palmitoyl Coenzyme A Hydrolase, EC 3.1.2.2
   adrenyl coenzyme A + H2O -> adrenic acid + CoA + H+  (cytoplasm)
   Genes: WP_004151123.1 or KPNIH2_RS27400

19. (9S,10S)-10-hydroxy-9-(phosphonooxy)octadecanoate phosphohydrolase
   H2O + (9S,10S)-10-Hydroxy-9-(phosphonooxy)octadecanoate <-> (9S,10S)-9,10-Dihydroxyoctadecanoate + H+ + phosphate  (cytoplasm)
   Genes: WP_004151656.1

20. Palmitoyl-CoA:retinol O-acyltransferase
   O2 + Palmitoyl-CoA (n-C16:0CoA) + All-trans-Retinol -> Retinyl Palmitate + CoA + H2O  (cytoplasm)
   Genes: WP_002913196.1 or KPNIH2_RS26920 or WP_002913722.1

Genes: KPNIH2_RS05635, KPNIH2_RS26740, WP_004151639.1, KPNIH2_RS20485, KPNIH2_RS15465, KPNIH2_RS06730, KPNIH2_RS16120, WP_004151182.1, WP_004151578.1, WP_004152058.1, WP_002916052.1, WP_004151558.1, WP_002913358.1, WP_002895166.1, KPNIH2_RS25680, WP_002886900.1, KPNIH2_RS10785, KPNIH2_RS10765, KPNIH2_RS09085, KPNIH2_RS27400, WP_004151123.1, KPNIH2_RS26745, WP_071526697.1, KPNIH2_RS05630, KPNIH2_RS06725, WP_004151181.1, WP_004151656.1, WP_002899289.1, KPNIH2_RS04545, KPNIH2_RS10780, WP_002913196.1, KPNIH2_RS26920, WP_002913722.1